One subsystem of iCN718 strain model 470.1867, a genome-scale metabolic model of Acinetobacter baumannii strain 470.1867: 11 reactions and 18 genes.

reaction | equation | compartment | EC | gene rule | PMID
Tryptophanyl-tRNA synthetase | ATP C10H12N5O13P3 + TRNA(Trp) + L-Tryptophan → AMP C10H12N5O7P + Diphosphate + L-Tryptophanyl-tRNA(Trp) | cytosol | 6.1.1.2 | ABAYE0788 | -
Amidase | H2O + Indole 3 acetamide C10H10N2O ⇌ Indole 3 acetate C10H8NO2 + Ammonium | cytosol | 3.5.1.4 | ABAYE1700 or ABAYE2422 | -
L-Formylkynurenine hydrolase | L Formylkynurenine C11H12N2O4 + H2O ⇌ L-Alanine + H+ + N-Formylanthranilate | cytosol | 3.7.1.3 | ABAYE1599 | -
Kynureninase | L Kynurenine C10H12N2O3 + H2O ⇌ L-Alanine + Anthranilate + H+ | cytosol | 3.7.1.3 | ABAYE1599 | -
3 Hydroxy L kynurenine hydrolase | H2O + 3 Hydroxy L kynurenine C10H12N2O4 ⇌ 3 Hydroxyanthranilate C7H7NO3 + L-Alanine | cytosol | 3.7.1.3 | ABAYE1599 | -
CTLSE | 2 3 Hydroxyanthranilate C7H7NO3 + 2 O2 → Cinnavalinante + 2 Hydrogen peroxide | cytosol | - | ABAYE2270 or ABAYE2342 or ABAYE3366 | -
Indole 3 pyruvate decarboxylase | H+ + Indolepyruvate C11H8NO3 ⇌ CO2 + Indole 3 acetaldehyde C10H9NO | cytosol | 4.1.1.43, 4.1.1.74 | ABAYE1030 | -
Aldehyde dehydrogenase (indole-3-acetaldehyde, NAD) | H2O + Indole 3 acetaldehyde C10H9NO + Nicotinamide adenine dinucleotide → 2 H+ + Indole 3 acetate C10H8NO2 + Nicotinamide adenine dinucleotide - reduced | cytosol | 1.2.1.3 | ABAYE1028 or ABAYE1460 or ABAYE2333 or ABAYE2837 | -
Aldehyde dehydrogenase  indole 3 acetaldehyde  NADP | H2O + Indole 3 acetaldehyde C10H9NO + Nicotinamide adenine dinucleotide phosphate → 2 H+ + Indole 3 acetate C10H8NO2 + Nicotinamide adenine dinucleotide phosphate - reduced | cytosol | 1.2.1.5 | ABAYE1028 or ABAYE1460 or ABAYE2333 or ABAYE2837 | -
ODH2E | 2 Oxoadipate + Coenzyme A + Nicotinamide adenine dinucleotide → CO2 + Glutaryl-CoA mitochondria + Nicotinamide adenine dinucleotide - reduced | cytosol | - | ABAYE0780 | -
MTFF | 5-Methyltetrahydrofolate + 3-(2-Aminoethyl)-1H-indol-5-ol ⇌ 5-Formyltetrahydrofolate + H2O + 5-MeOT | cytosol | - | ABAYE0624 or ABAYE2481 or ABAYE2566 or ABAYE2771 or ABAYE2871 | -

Subsystem: Tryptophan metabolism